Cardiolipin Biosynthesis CL(a-13:0/i-16:0/i-20:0/i-15:0) (SMP0046805, PW047711)

Organism: Homo sapiens
Category: Disease

Summary:
Cardiolipin (CL) is an important component of the inner mitochondrial membrane where it constitutes about 20% of the total lipid composition. It is essential for the optimal function of numerous enzymes that are involved in mitochondrial energy metabolism. (Wikipedia) Cardiolipin biosynthesis occurs mainly in the mitochondria, but there also exists an alternative synthesis route for CDP-diacylglycerol that takes place in the endoplasmic reticulum. This second route may supplement this pathway. All membrane-localized enzymes are coloured dark green in the image. First, dihydroxyacetone phosphate (or glycerone phosphate) from glycolysis is used by the cytosolic enzyme glycerol-3-phosphate dehydrogenase [NAD(+)] to synthesize sn-glycerol 3-phosphate. Second, the mitochondrial outer membrane enzyme glycerol-3-phosphate acyltransferase esterifies an acyl-group to the sn-1 position of sn-glycerol 3-phosphate to form 1-acyl-sn-glycerol 3-phosphate (lysophosphatidic acid or LPA). Third, the enzyme 1-acyl-sn-glycerol-3-phosphate acyltransferase converts LPA into phosphatidic acid (PA or 1,2-diacyl-sn-glycerol 3-phosphate) by esterifying an acyl-group to the sn-2 position of the glycerol backbone. PA is then transferred to the inner mitochondrial membrane to continue cardiolipin synthesis. Fourth, magnesium-dependent phosphatidate cytidylyltransferase catalyzes the conversion of PA into CDP-diacylglycerol. Fifth, CDP-diacylglycerol--glycerol-3-phosphate 3-phosphatidyltransferase synthesizes phosphatidylglycerophosphate (PGP). Sixth, phosphatidylglycerophosphatase and protein-tyrosine phosphatase dephosphorylates PGP to form phosphatidylglycerol (PG). Last, cardiolipin synthase catalyzes the synthesis of cardiolipin by transferring a phosphatidyl group from a second CDP-diacylglycerol to PG. It requires a divalent metal cation cofactor. Newly synthesized cardiolipins undergo remodeling, a process carried out by the enzyme tafazzin. A mutated tafazzin gene disrupts this post-synthetic remodeling and causes Barth syndrome (BTHS), an X-linked human disease (PMID: 16973164). BTHS patients seem to lack acyl specificity and consequently, many potential cardiolipin species can exist (PMID: 16226238).

Reactions and transport:
1. NADH + Dihydroxyacetone phosphate + Hydrogen Ion => NAD + Glycerol 3-phosphate; catalysed by Glycerol-3-phosphate dehydrogenase [NAD(+)], cytoplasmic (GPD1)
2. Anteisotridecanoyl-CoA + Glycerol 3-phosphate => Coenzyme A + LPA(a-13:0/0:0); catalysed by Glycerol-3-phosphate acyltransferase 1, mitochondrial (GPAM)
3. Isohexadecanoyl-CoA + LPA(a-13:0/0:0) => Coenzyme A + PA(a-13:0/i-16:0); catalysed by 1-acyl-sn-glycerol-3-phosphate acyltransferase epsilon (AGPAT5)
4. Cytidine triphosphate + PA(a-13:0/i-16:0) => CDP-DG(a-13:0/i-16:0) + Pyrophosphate; catalysed by Phosphatidate cytidylyltransferase 2 (CDS2); EC 2.7.7.41
5. CDP-DG(a-13:0/i-16:0) + Glycerol 3-phosphate => Cytidine monophosphate + PGP(a-13:0/i-16:0); catalysed by CDP-diacylglycerol--glycerol-3-phosphate 3-phosphatidyltransferase, mitochondrial (PGS1); EC 2.7.8.5
6. Water + PGP(a-13:0/i-16:0) => Phosphate + PG(a-13:0/i-16:0); catalysed by Phosphatidylglycerophosphatase and protein-tyrosine phosphatase 1 (PTPMT1)
7. CDP-DG(i-20:0/i-15:0) + PG(a-13:0/i-16:0) => Cytidine monophosphate + CL(a-13:0/i-16:0/i-20:0/i-15:0); catalysed by Cardiolipin synthase (CRLS1)

Linked pathways:
Glycolysis via Dihydroxyacetone phosphate

Proteins:
Phosphatidate cytidylyltransferase 2 (CDS2, O95674); Cardiolipin synthase (CRLS1, Q9UJA2); CDP-diacylglycerol--glycerol-3-phosphate 3-phosphatidyltransferase, mitochondrial (PGS1, Q32NB8); Glycerol-3-phosphate acyltransferase 1, mitochondrial (GPAM, Q9HCL2); Glycerol-3-phosphate dehydrogenase [NAD(+)], cytoplasmic (GPD1, P21695); Phosphatidylglycerophosphatase and protein-tyrosine phosphatase 1 (PTPMT1, Q8WUK0); 1-acyl-sn-glycerol-3-phosphate acyltransferase epsilon (AGPAT5, Q9NUQ2)

Metabolites:
Anteisotridecanoyl-CoA; CDP-DG(a-13:0/i-16:0); CDP-DG(i-20:0/i-15:0); CL(a-13:0/i-16:0/i-20:0/i-15:0); Coenzyme A; Cytidine monophosphate; Cytidine triphosphate; Dihydroxyacetone phosphate; Glycerol 3-phosphate; Hydrogen Ion; Isohexadecanoyl-CoA; LPA(a-13:0/0:0); NAD; NADH; PA(a-13:0/i-16:0); PG(a-13:0/i-16:0); PGP(a-13:0/i-16:0); Phosphate; Pyrophosphate; Water

References:
PMID 16678169, PMID 21173190, PMID 22409430, PMID 18238778, PMID 16460752, PMID 24549054, PMID 7772607, PMID 14702039, PMID 17974005